Amino acids and related molecules in an organism or community that the file does not name
Subsystem of SRR9205553.asm1 (Gibbons-Lab/2021_microbiome_course_data), a genome-scale metabolic model of an organism or community that the file does not name. It holds 18 reactions and 14 genes.
The model file names no subsystems; reactions are grouped by the subsystem or pathway that their identifiers have in BiGG, VMH, KEGG or MetaCyc, so a group may be only a fragment of its pathway.

- Acetyl-CoA + H2O + 2,3,4,5-Tetrahydrodipicolinate <-> N Acetyl L 2 amino 6 oxopimelate + CoA in the cytosol. Tetrahydrodipicolinate acetyltransferase (EC 2.3.1.-, 2.3.1.89), encoded by k141_36_130 or k141_81_44.
- N Acetyl L 2 amino 6 oxopimelate + L-Glutamate -> N6 Acetyl LL 2 6 diaminopimelate + 2-Oxoglutarate in the cytosol. Acetyl L L diaminopimelate aminotransferase, encoded by k141_70_6.
- N6 Acetyl LL 2 6 diaminopimelate + H2O <-> LL-2,6-Diaminoheptanedioate + Acetate in the cytosol. N6 acetyl LL 2 6 diaminoheptanedioate amidohydrolase, no gene assigned.
- L-Glutamate + 3-(Imidazol-4-yl)-2-oxopropyl phosphate <-> 2-Oxoglutarate + L-Histidinol phosphate in the cytosol. Histidinol phosphate transaminase (EC 2.6.1.9), encoded by k141_39_30.
- (R)-2,3-Dihydroxy-3-methylpentanoate -> R 2 Oxo 3 methylpentanoate + H2O in the cytosol. Dihydroxy acid dehydratase  2 3 dihydroxy 3 methylpentanoate, encoded by k141_22_144.
- H2O + L-Isoleucine + NAD+ <-> R 2 Oxo 3 methylpentanoate + H+ + NADH + Ammonium in the cytosol. Isoleucine dehydrogenase (EC 1.4.1.20, 1.4.1.9), no gene assigned.
- L-Glutamine + 5-[(5-phospho-1-deoxyribulos-1-ylamino)methylideneamino]-1-(5-phosphoribosyl)imidazole-4-carboxamide -> 5-Amino-1-(5-Phospho-D-ribosyl)imidazole-4-carboxamide + D-erythro-1-(Imidazol-4-yl)glycerol 3-phosphate + L-Glutamate + H+ in the cytosol. Imidazole glycerol 3 phosphate synthase (EC 2.4.2.-, 4.1.3.-), encoded by k141_36_23 or (k141_36_23 and k141_36_25).
- D-erythro-1-(Imidazol-4-yl)glycerol 3-phosphate -> H2O + 3-(Imidazol-4-yl)-2-oxopropyl phosphate in the cytosol. Imidazoleglycerol phosphate dehydratase (EC 4.2.1.19), encoded by k141_39_31.
- 4-Imidazolone-5-propanoate + H2O -> N-Formimidoyl-L-glutamate in the cytosol. Imidazolonepropionase (EC 3.5.2.7), encoded by k141_54_68.
- L Methionine S oxide + Reduced thioredoxin -> H2O + L-Methionine + Oxidized thioredoxin in the cytosol. L methionine S oxide reductase  trdrd (EC 1.8.4.13, 1.8.4.14), encoded by k141_1_42.
- Hydrogen peroxide + L-Methionine -> H2O + L methionine R oxide in the cytosol. L methionine R oxide  H2O2, encoded by k141_1_42.
- L methionine R oxide + Reduced thioredoxin -> H2O + L-Methionine + Oxidized thioredoxin in the cytosol. L methionine R oxide reductase  trdrd, encoded by k141_1_42.
- H2O + 1-(5-Phosphoribosyl)-AMP -> 1-(5-Phosphoribosyl)-5-[(5-phosphoribosylamino)methylideneamino]imidazole-4-carboxamide in the cytosol. Phosphoribosyl AMP cyclohydrolase (EC 3.5.4.19), encoded by k141_36_22.
- H2O + S-Ribosyl-L-homocysteine -> L-Homocysteine + D-Ribose in the cytosol. 5 deoxyribos 5 ylhomocysteinase (EC 4.4.1.21), no gene assigned.
- L-Cysteate + H+ -> CO2 + Taurine in the cytosol. Sulfinoalanine decarboxylase (EC 4.1.1.15, 4.1.1.29), no gene assigned.
- Methanethiol + O-Succinyl-L-homoserine -> H+ + L-Methionine + Succinate in the cytosol. O succinylhomoserine lyase  methanethiol (EC 4.2.99.9), encoded by k141_102_4.
- L-Cysteine + H2O -> Hydrogen sulfide + Ammonium + Pyruvate in the cytosol. Tryptophanase  L cysteine (EC 4.4.1.1, 4.4.1.28, 4.4.1.8), encoded by k141_113_15.
- 2-keto-4-methylthiobutyrate + L-Aspartate -> L-Methionine + Oxaloacetate in the cytosol. 2 keto 4 methylthiobutyrate transamination, encoded by k141_23_211.

Genes: k141_36_130, k141_81_44, k141_70_6, k141_22_144, k141_39_30, k141_36_23, k141_36_25, k141_39_31, k141_54_68, k141_1_42, k141_36_22, k141_102_4, k141_113_15, k141_23_211